Genome-scale model of Yarrowia lipolytica W29 (yhong075-sketch/iyali26_gem): Lysine biosynthesis
Organism: Yarrowia lipolytica
9 reactions and 10 genes.

1. 2-aminoadipate transaminase (R15), EC 2.6.1.39, 2.6.1.57
   2-oxoadipic acid + L-glutamate + 2 H+_p+1 <=> 2-oxoglutarate + L-2-aminoadipate  (cytoplasm)
   Genes: COBRAProtein18 or YALI1_E24922g or YALI1_E34072g

2. saccharopine dehydrogenase (NAD, L-lysine forming) (R718), EC 1.5.1.7
   H2O + NAD + L-saccharopine + H+_p+1 <=> 2-oxoglutarate + NADH + L-lysine  (cytoplasm)
   Genes: COBRAProtein615

3. L-aminoadipate-semialdehyde dehydrogenase (NADPH) (R505), EC 1.2.1.31
   H+_p+1 + NADPH + L-2-aminoadipate <=> H2O + NADP(+)_C21H28N7O17P3 + L-allysine  (cytoplasm)
   Genes: COBRAProtein463 and COBRAProtein464

4. saccharopine dehydrogenase (NADP, L-glutamate forming) (R719), EC 1.5.1.10
   H+_p+1 + NADPH + L-glutamate + L-allysine <=> H2O + NADP(+)_C21H28N7O17P3 + L-saccharopine  (cytoplasm)
   Genes: YALI1_D29481g

5. homocitrate synthase (R396), EC 2.3.3.14
   acetyl-CoA + 2-oxoglutarate + H2O => CoA + homocitrate  (nucleus)
   Genes: COBRAProtein421

6. homocitrate synthase (R1170), EC 2.3.3.14
   H2O + acetyl-CoA + 2-oxoglutarate => CoA + homocitrate  (mitochondria)
   Genes: COBRAProtein421

7. 2-methylcitrate dehydratase (R24), EC 4.2.1.114, 4.2.1.36
   homocitrate <=> H2O + but-1-ene-1,2,4-tricarboxylic acid + 3 H+_p+1  (mitochondria)
   Genes: COBRAProtein33

8. homoacontinate hydratase (R395), EC 4.2.1.36
   H2O + but-1-ene-1,2,4-tricarboxylic acid + 3 H+_p+1 <=> homoisocitrate  (mitochondria)
   Genes: COBRAProtein33

9. homoisocitrate dehydrogenase (R398), EC 1.1.1.87
   NAD + homoisocitrate => 2 H+_p+1 + NADH + CO2 + 2-oxoadipic acid  (mitochondria)
   Genes: YALI1_D13238g